Cardiolipin Biosynthesis CL(13:0/14:0/17:0/i-21:0) (SMP0666271)

Organism: Rattus norvegicus
Category: Metabolite Pathway / Metabolic
Propagated by homology from SMP0225582

Summary
Cardiolipin (CL) is an important component of the inner mitochondrial membrane where it constitutes about 20% of the total lipid composition. It is essential for the optimal function of numerous enzymes that are involved in mitochondrial energy metabolism (Wikipedia). Cardiolipin biosynthesis occurs mainly in the mitochondria, but there also exists an alternative synthesis route for CDP-diacylglycerol that takes place in the endoplasmic reticulum. This second route may supplement this pathway. All membrane-localized enzymes are coloured dark green in the image. First, dihydroxyacetone phosphate (or glycerone phosphate) from glycolysis is used by the cytosolic enzyme glycerol-3-phosphate dehydrogenase [NAD(+)] to synthesize sn-glycerol 3-phosphate. Second, the mitochondrial outer membrane enzyme glycerol-3-phosphate acyltransferase esterifies an acyl-group to the sn-1 position of sn-glycerol 3-phosphate to form 1-acyl-sn-glycerol 3-phosphate (lysophosphatidic acid or LPA). Third, the enzyme 1-acyl-sn-glycerol-3-phosphate acyltransferase converts LPA into phosphatidic acid (PA or 1,2-diacyl-sn-glycerol 3-phosphate) by esterifying an acyl-group to the sn-2 position of the glycerol backbone. PA is then transferred to the inner mitochondrial membrane to continue cardiolipin synthesis. Fourth, magnesium-dependent phosphatidate cytidylyltransferase catalyzes the conversion of PA into CDP-diacylglycerol. Fifth, CDP-diacylglycerol--glycerol-3-phosphate 3-phosphatidyltransferase synthesizes phosphatidylglycerophosphate (PGP). Sixth, phosphatidylglycerophosphatase and protein-tyrosine phosphatase dephosphorylates PGP to form phosphatidylglycerol (PG). Last, cardiolipin synthase catalyzes the synthesis of cardiolipin by transferring a phosphatidyl group from a second CDP-diacylglycerol to PG. It requires a divalent metal cation cofactor.

References
PMID 15057822, PMID 22673903, PMID 15489334, PMID 15632090